One subsystem of Path2Models BMID000000142374, a genome-scale metabolic model of Zymomonas mobilis subsp. mobilis (strain ATCC 10988 / DSM 424 / LMG 404 / NCIMB 8938 / NRRL B-806 / ZM1): 3 reactions and 4 genes.
The model assigns no subsystems; reactions are grouped by the KEGG pathway of their KEGG reaction, so a group may be only a fragment of its pathway. Arrows are two-way because the pipeline did not curate directions.

reaction | equation | compartment | EC | gene rule | PMID
ATP:(R)-glycerate 3-phosphotransferase | H(+) + 3-phospho-D-glycerate + ADP ⇌ D-glycerate + ATP | intracellular | 2.7.1.31 | Zmob_0758 | -
acyl-CoA:1-acyl-sn-glycerol-3-phosphate 2-O-acyltransferase | a 1,2-diacylglycerol-3-phosphate + CoA ⇌ 1-acyl-sn-glycerol 3-phosphate + acyl-CoA | intracellular | 2.3.1.51 | Zmob_0954 | -
acyl-CoA:sn-glycerol-3-phosphate 1-O-acyltransferase | CoA + 1-acyl-sn-glycerol 3-phosphate ⇌ acyl-CoA + sn-glycerol 3-phosphate(2-) | intracellular | 2.3.1.15 | Zmob_0135 or Zmob_1270 | -

Genes: Zmob_0758, Zmob_0954, Zmob_0135, Zmob_1270

Subsystem: Glycerolipid metabolism